Thiamine metabolism in Acinetobacter baumannii ABNIH25
Subsystem of AGORA2 Acinetobacter baumannii ABNIH25, a genome-scale metabolic model of Acinetobacter baumannii ABNIH25, version 2.01. It holds 12 reactions and 13 genes.

- 5-amino-1-(5-phospho-D-ribosyl)imidazole + Water -> 4-Amino-5-hydroxymethyl-2-methylpyrimidine + glycolaldehyde + 0.5 O2 + hydrogenphosphate in the cytosol. 4-amino-5-hydroxymethyl-2-methylpyrimidine synthetase, encoded by ABNIH25_RS32395. MetaNetX MNXR80464.
- 4-Amino-5-hydroxymethyl-2-methylpyrimidine + ATP -> 4-Amino-2-methyl-5-phosphomethylpyrimidine + ADP + proton in the cytosol. hydroxymethylpyrimidine kinase (ATP) (EC 2.7.1.49), encoded by ABNIH25_RS27175. MetaNetX MNXR2985.
- 4-Amino-2-methyl-5-phosphomethylpyrimidine + ATP -> 2-Methyl-4-amino-5-hydroxymethylpyrimidine diphosphate + ADP in the cytosol. phosphomethylpyrimidine kinase (EC 2.7.4.7), encoded by 1224165.3.1498_18.peg. MetaNetX MNXR69768.
- 2-Methyl-4-amino-5-hydroxymethylpyrimidine diphosphate + 4-Methyl-5-(2-phosphoethyl)-thiazole + proton -> Diphosphate + Thiamin monophosphate in the cytosol. thiamine-phosphate diphosphorylase (EC 2.5.1.3), encoded by ABNIH25_RS36820. MetaNetX MNXR55960.
- ATP + Thiamin monophosphate -> ADP + Thiamine diphosphate in the cytosol. thiamine-phosphate kinase (EC 2.7.4.16), encoded by ABNIH25_RS24015.
- 2-Methyl-4-amino-5-hydroxymethylpyrimidine diphosphate + 4-Methyl-5-[2-(phosphonooxy)ethyl]-1,3-thiazole-2-carboxylate + 2 proton <-> Carbon dioxide + Diphosphate + Thiamin monophosphate in the cytosol. Thiamine-phosphate diphosphorylase, encoded by 1224165.3.3503_5.peg.
- 5-amino-1-(5-phospho-D-ribosyl)imidazole + Water + Nicotinamide adenine dinucleotide -> 4-Amino-2-methyl-5-phosphomethylpyrimidine + 2 Formate + 3 proton + Nicotinamide adenine dinucleotide - reduced in the cytosol. 4-amino-2-methyl-5-phosphomethylpyrimidine synthetase, no gene assigned. MetaNetX MNXR68362.
- Glycine + O2 -> Hydrogen peroxide + Iminoglycine in the cytosol. Glycine oxidase (EC 1.4.3.19), encoded by 1224165.3.1421.peg. MetaNetX MNXR94114.
- 1-deoxy-D-xylulose 5-phosphate + Iminoglycine + Thiocarboxy-[ThiS protein] <-> 2-[(2R,5Z)-2-Carboxy-4-methylthiazol-5(2H)-ylidene]ethyl phosphate + 2 Water + proton + [ThiS protein] in the cytosol. Thiazole synthase, encoded by 1224165.3.723.peg.
- Glycine + Water + O2 -> glyoxylate + Hydrogen peroxide + Ammonium in the cytosol. Glycine oxidase (EC 1.4.3.19, 1.4.3.3), encoded by ABNIH25_RS26775.
- 4-Methyl-5-(2-hydroxyethyl)-thiazole + ATP -> 4-Methyl-5-(2-phosphoethyl)-thiazole + ADP + proton in the cytosol. hydroxyethylthiazole kinase (EC 2.7.1.50), encoded by ABNIH25_RS22560. MetaNetX MNXR2946.
- ATP + L-cysteine + 1-deoxy-D-xylulose 5-phosphate + L-tyrosine -> 4-Hydroxy-benzyl alcohol + 4-Methyl-5-(2-phosphoethyl)-thiazole + L-alanine + AMP + Carbon dioxide + Water + proton + Diphosphate in the cytosol. thiazole phosphate synthesis, encoded by unknown gene and ABNIH25_RS23400 and ABNIH25_RS34330 and ABNIH25_RS23405 and unknown genes. MetaNetX MNXR69971.